One subsystem of EMBL GEMs Thiobacimonas profunda JLT2016, a genome-scale metabolic model of Thiobacimonas profunda JLT2016: 5 reactions and 1 gene.
The model file names no subsystems; reactions are grouped by the subsystem or pathway that their identifiers have in BiGG, VMH, KEGG or MetaCyc, so a group may be only a fragment of its pathway.

reaction | equation | compartment | EC | gene rule | PMID
Acetyl CoA C acyltransferase  decanoyl CoA | Acetyl-CoA + Decanoyl CoA <=> 3-Oxododecanoyl-CoA + CoA | cytosol | 2.3.1.16 | - | -
Acetyl CoA C acyltransferase  dodecanoyl CoA | Acetyl-CoA + Dodecanoyl CoA n C120CoA <=> 3-Oxotetradecanoyl-CoA + CoA | cytosol | - | - | -
Acyl CoA dehydrogenase  2 methylbutnoyl CoA | O2 + 2 2-Methylbutanoyl-CoA => 2 H2O + 2 Trans-2-Methylbut-2-enoyl-CoA | cytosol | 1.3.99.2 | WP_076624387.1 | -
Acyl CoA dehydrogenase  decanoyl CoA | NAD+ + Decanoyl CoA <=> Trans-Dec-2-enoyl-CoA + H+ + NADH | cytosol | 1.1.1, 1.3.99.3 | WP_076624387.1 | -
Acyl CoA dehydrogenase  dodecanoyl CoA | NAD+ + Dodecanoyl CoA n C120CoA <=> H+ + NADH + Trans Dodec 2 enoyl CoA | cytosol | - | WP_076624387.1 | -

Subsystem: Lipids